Lactobacillus reuteri strain 482_54 (Tjmoutinho/Lactobacillus): Atrazine degradation
Organism: Limosilactobacillus reuteri
4 reactions and 3 genes.
The model file names no subsystems; reactions are grouped by the subsystem or pathway that their identifiers have in BiGG, VMH, KEGG or MetaCyc, so a group may be only a fragment of its pathway.

- H2O + H+ + Cyromazine <-> NH3 + N-Cyclopropylammeline in the cytosol. rxn04779 (EC 3.5.4.-), encoded by 1598_._177_._peg_._1588.
- H2O + H+ + N-Cyclopropylammeline <-> NH3 + N-Cyclopropylammelide in the cytosol. rxn04780 (EC 3.5.4.-), encoded by 1598_._177_._peg_._1588.
- H2O + H+ + N-Cyclopropylammelide <-> Cyanuric acid + Cyclopropylamine in the cytosol. rxn04781 (EC 3.5.4.-), encoded by 1598_._177_._peg_._1588.
- H2O + Biuret <-> NH3 + Allophanate in the cytosol. biuret amidohydrolase (EC 3.5.1.84), encoded by 1598_._177_._peg_._1602 or 1598_._177_._peg_._670.

Genes: 1598_._177_._peg_._1588, 1598_._177_._peg_._1602, 1598_._177_._peg_._670